One subsystem of L_lactis_fbc_delGLUSx_delGLUSy (behzadk/ParaGEM), a genome-scale metabolic model of an organism or community that the file does not name: 77 reactions and 12 genes.
The model file names no subsystems; reactions are grouped by the subsystem or pathway that their identifiers have in BiGG, VMH, KEGG or MetaCyc, so a group may be only a fragment of its pathway.

- Dodecanoyl-ACP (n-C12:0ACP) + H+ + Phosphate => Acyl carrier protein + Dodecanoly-phosphate (n-C12:0) in the cytosol. Acyl-(acyl carrier protein):phosphate acyltransferase (C12:0), encoded by AAK04168_1.
- Dodecanoly-phosphate (n-C12:0) + Glycerol 3-phosphate => 1-dodecanoyl-sn-glycerol 3-phosphate + H+ + Phosphate in the cytosol. Acyl-phosphate:glycerol-3-phosphate acyltransferase (C12:0), encoded by AAK05076_1.
- 1-dodecanoyl-sn-glycerol 3-phosphate + Dodecanoyl-ACP (n-C12:0ACP) => Acyl carrier protein + 1,2-didodecanoyl-sn-glycerol 3-phosphate in the cytosol. 1-tetradecanoyl-sn-glycerol 3-phosphate O-acyltransferase (n-C12:0) (EC 2.3.1.51), no gene assigned.
- CTP + H+ + 1,2-didodecanoyl-sn-glycerol 3-phosphate => CDP-1,2-didodecanoylglycerol + Diphosphate in the cytosol. CDP-diacylglycerol synthetase (n-C12:0) (EC 2.7.7.41), encoded by AAK04833_1.
- CDP-1,2-didodecanoylglycerol + Glycerol 3-phosphate => CMP + H+ + Phosphatidylglycerophosphate (didodecanoyl, n-C12:0) in the cytosol. Phosphatidylglycerol synthase (n-C12:0) (EC 2.7.8.5), no gene assigned.
- H2O + 1,2-didodecanoyl-sn-glycerol 3-phosphate => 1,2-Diacyl-sn-glycerol (didodecanoyl, n-C12:0) + Phosphate in the cytosol. Phosphatidate phosphatase (n-C12:0), no gene assigned.
- 1,2-Diacyl-sn-glycerol (didodecanoyl, n-C12:0) + ATP => ADP + H+ + 1,2-didodecanoyl-sn-glycerol 3-phosphate in the cytosol. Diacylglycerol kinase (n-C12:0), encoded by AAK04518_1 or AAK05185_1.
- H+ + Myristoyl-ACP (n-C14:0ACP) + Phosphate => Acyl carrier protein + Tetradecanoyl-phosphate (n-C14:0) in the cytosol. Acyl-(acyl carrier protein):phosphate acyltransferase (C14:0), encoded by AAK04168_1.
- Glycerol 3-phosphate + Tetradecanoyl-phosphate (n-C14:0) => 1-tetradecanoyl-sn-glycerol 3-phosphate + H+ + Phosphate in the cytosol. Acyl-phosphate:glycerol-3-phosphate acyltransferase (C14:0), encoded by AAK05076_1.
- 1-tetradecanoyl-sn-glycerol 3-phosphate + Myristoyl-ACP (n-C14:0ACP) => Acyl carrier protein + 1,2-ditetradecanoyl-sn-glycerol 3-phosphate in the cytosol. 1-tetradecanoyl-sn-glycerol 3-phosphate O-acyltransferase (n-C14:0) (EC 2.3.1.51), no gene assigned.
- CTP + H+ + 1,2-ditetradecanoyl-sn-glycerol 3-phosphate => CDP-1,2-ditetradecanoylglycerol + Diphosphate in the cytosol. CDP-diacylglycerol synthetase (n-C14:0) (EC 2.7.7.41), encoded by AAK04833_1.
- CDP-1,2-ditetradecanoylglycerol + L-Serine => CMP + H+ + Phosphatidylserine (ditetradecanoyl, n-C14:0) in the cytosol. Phosphatidylserine syntase (n-C14:0), no gene assigned.
- H+ + Phosphatidylserine (ditetradecanoyl, n-C14:0) => CO2 + Phosphatidylethanolamine (ditetradecanoyl, n-C14:0) in the cytosol. Phosphatidylserine decarboxylase (n-C14:0), no gene assigned.
- H2O + 1,2-ditetradecanoyl-sn-glycerol 3-phosphate => 1,2-Diacyl-sn-glycerol (ditetradecanoyl, n-C14:0) + Phosphate in the cytosol. Phosphatidate phosphatase (n-C14:0), no gene assigned.
- 1,2-Diacyl-sn-glycerol (ditetradecanoyl, n-C14:0) + ATP => ADP + H+ + 1,2-ditetradecanoyl-sn-glycerol 3-phosphate in the cytosol. Diacylglycerol kinase (n-C14:0), encoded by AAK04518_1 or AAK05185_1.
- H2O + Tetradecanoyl-phosphate (n-C14:0) => 2 H+ + Phosphate + Tetradecanoate (n-C14:0) in the cytosol. Acylphosphatase (C14:0), encoded by AAK04704_1.
- H+ + Phosphate + Cis-tetradec-7-enoyl-[acyl-carrier protein] (n-C14:1) => Acyl carrier protein + Tetradecanoyl-phosphate (n-C14:1) in the cytosol. Acyl-(acyl carrier protein):phosphate acyltransferase (C14:1), encoded by AAK04168_1.
- H2O + Tetradecanoyl-phosphate (n-C14:1) => 2 H+ + Phosphate + Tetradecenoate (n-C14:1) in the cytosol. Acylphosphatase (C14:1), encoded by AAK04704_1.
- 2-Acyl-sn-glycero-3-phosphoethanolamine (n-C14:1) + ATP + Tetradecenoate (n-C14:1) => AMP + Phosphatidylethanolamine (ditetradec-7-enoyl, n-C14:1) + Diphosphate in the cytosol. 2-acyl-glycerophospho-ethanolamine acyltransferase (n-C14:1), no gene assigned.
- H+ + Palmitoyl-ACP (n-C16:0ACP) + Phosphate => Acyl carrier protein + Hexadecanoyl-phosphate (n-C16:0) in the cytosol. Acyl-(acyl carrier protein):phosphate acyltransferase (C16:0), encoded by AAK04168_1.
- H2O + Hexadecanoyl-phosphate (n-C16:0) => 2 H+ + Hexadecanoate (n-C16:0) + Phosphate in the cytosol. Acylphosphatase (C16:0), encoded by AAK04704_1.
- H+ + Cis-hexadec-9-enoyl-[acyl-carrier protein] (n-C16:1) + Phosphate => Acyl carrier protein + Hexadecanoyl-phosphate (n-C16:1) in the cytosol. Acyl-(acyl carrier protein):phosphate acyltransferase (C16:1), encoded by AAK04168_1.
- H2O + Hexadecanoyl-phosphate (n-C16:1) => 2 H+ + Hexadecenoate (n-C16:1) + Phosphate in the cytosol. Acylphosphatase (C16:1), encoded by AAK04704_1.
- H+ + Octadecanoyl-ACP (n-C18:0ACP) + Phosphate => Acyl carrier protein + Octadecanoyl-phosphate (n-C18:0) in the cytosol. Acyl-(acyl carrier protein):phosphate acyltransferase (C18:0), encoded by AAK04168_1.
- Glycerol 3-phosphate + Octadecanoyl-phosphate (n-C18:0) => 1-octadecanoyl-sn-glycerol 3-phosphate + H+ + Phosphate in the cytosol. Acyl-phosphate:glycerol-3-phosphate acyltransferase (C18:0), encoded by AAK05076_1.
- 1-octadecanoyl-sn-glycerol 3-phosphate + Octadecanoyl-ACP (n-C18:0ACP) => Acyl carrier protein + 1,2-dioctadecanoyl-sn-glycerol 3-phosphate in the cytosol. 1-octadecanoyl-sn-glycerol 3-phosphate O-acyltransferase (n-C18:0) (EC 2.3.1.51), no gene assigned.
- CTP + H+ + 1,2-dioctadecanoyl-sn-glycerol 3-phosphate => CDP-1,2-dioctadecanoylglycerol + Diphosphate in the cytosol. CDP-diacylglycerol synthetase (n-C18:0) (EC 2.7.7.41), encoded by AAK04833_1.
- CDP-1,2-dioctadecanoylglycerol + L-Serine => CMP + H+ + Phosphatidylserine (dioctadecanoyl, n-C18:0) in the cytosol. Phosphatidylserine syntase (n-C18:0) (EC 2.7.8.8), no gene assigned.
- H+ + Phosphatidylserine (dioctadecanoyl, n-C18:0) => CO2 + Phosphatidylethanolamine (dioctadecanoyl, n-C18:0) in the cytosol. Phosphatidylserine decarboxylase (n-C18:0) (EC 4.1.1.65), no gene assigned.
- H2O + 1,2-dioctadecanoyl-sn-glycerol 3-phosphate => 1,2-Diacyl-sn-glycerol (dioctadecanoyl, n-C18:0) + Phosphate in the cytosol. Phosphatidate phosphatase (n-C18:0), no gene assigned.
- 1,2-Diacyl-sn-glycerol (dioctadecanoyl, n-C18:0) + ATP => ADP + H+ + 1,2-dioctadecanoyl-sn-glycerol 3-phosphate in the cytosol. Diacylglycerol kinase (n-C18:0), encoded by AAK04518_1 or AAK05185_1.
- H2O + Octadecanoyl-phosphate (n-C18:0) => 2 H+ + Octadecanoate (n-C18:0) + Phosphate in the cytosol. Acylphosphatase (C18:0), encoded by AAK04704_1.
- H+ + Cis-octadec-11-enoyl-[acyl-carrier protein] (n-C18:1) + Phosphate => Acyl carrier protein + Octadecanoyl-phosphate (n-C18:1) in the cytosol. Acyl-(acyl carrier protein):phosphate acyltransferase (C18:1), encoded by AAK04168_1.
- Glycerol 3-phosphate + Octadecanoyl-phosphate (n-C18:1) => 1-octadec-11-enoyl-sn-glycerol 3-phosphate + H+ + Phosphate in the cytosol. Acyl-phosphate:glycerol-3-phosphate acyltransferase (C18:1), encoded by AAK05076_1.
- 1-octadec-11-enoyl-sn-glycerol 3-phosphate + Cis-octadec-11-enoyl-[acyl-carrier protein] (n-C18:1) => Acyl carrier protein + 1,2-dioctadec-11-enoyl-sn-glycerol 3-phosphate in the cytosol. 1-octadec-7-enoyl-sn-glycerol 3-phosphate O-acyltransferase (n-C18:1) (EC 2.3.1.51), no gene assigned.
- CTP + H+ + 1,2-dioctadec-11-enoyl-sn-glycerol 3-phosphate => CDP-1,2-dioctadec-11-enoylglycerol + Diphosphate in the cytosol. CDP-diacylglycerol synthetase (n-C18:1) (EC 2.7.7.41), encoded by AAK04833_1.
- CDP-1,2-dioctadec-11-enoylglycerol + L-Serine => CMP + H+ + Phosphatidylserine (dioctadec-11-enoyl, n-C18:1) in the cytosol. Phosphatidylserine syntase (n-C18:1) (EC 2.7.8.8), no gene assigned.
- H+ + Phosphatidylserine (dioctadec-11-enoyl, n-C18:1) => CO2 + Phosphatidylethanolamine (dioctadec-11-enoyl, n-C18:1) in the cytosol. Phosphatidylserine decarboxylase (n-C18:1) (EC 4.1.1.65), no gene assigned.
- H2O + 1,2-dioctadec-11-enoyl-sn-glycerol 3-phosphate => 1,2-Diacyl-sn-glycerol (dioctadec-11-enoyl, n-C18:1) + Phosphate in the cytosol. Phosphatidate phosphatase (n-C18:1), no gene assigned.
- 1,2-Diacyl-sn-glycerol (dioctadec-11-enoyl, n-C18:1) + ATP => ADP + H+ + 1,2-dioctadec-11-enoyl-sn-glycerol 3-phosphate in the cytosol. Diacylglycerol kinase (n-C18:1), encoded by AAK04518_1 or AAK05185_1.
- H2O + Octadecanoyl-phosphate (n-C18:1) => 2 H+ + Octadecenoate (n-C18:1) + Phosphate in the cytosol. Acylphosphatase (C18:1), encoded by AAK04704_1.
- Acetol + H+ + NADH => (R)-Propane-1,2-diol + NAD+ in the cytosol. Aldose reductase (acetol), no gene assigned.
- 1,2-Diacyl-sn-glycerol (dihexadecanoyl, n-C16:0) + ATP => ADP + H+ + 1,2-dihexadecanoyl-sn-glycerol 3-phosphate in the cytosol. Diacylglycerol kinase (n-C16:0) (EC 2.7.1.107), encoded by AAK04518_1 or AAK05185_1.
- CTP + H+ + 1,2-dihexadecanoyl-sn-glycerol 3-phosphate => CDP-1,2-dihexadecanoylglycerol + Diphosphate in the cytosol. CDP-diacylglycerol synthetase (n-C16:0) (EC 2.7.7.41), encoded by AAK04833_1.
- CDP-1,2-dihexadecanoylglycerol + Myo-Inositol => CMP + H+ + Phosphatidyl 1D myo inositol in the cytosol. CDPPT160, no gene assigned.
- CDP-1,2-dihexadecanoylglycerol + L-Serine => CMP + H+ + Phosphatidylserine (dihexadecanoyl, n-C16:0) in the cytosol. Phosphatidylserine syntase (n-C16:0) (EC 2.7.8.8), no gene assigned.
- H+ + Phosphatidylserine (dihexadecanoyl, n-C16:0) => CO2 + Phosphatidylethanolamine (dihexadecanoyl, n-C16:0) in the cytosol. Phosphatidylserine decarboxylase (n-C16:0) (EC 4.1.1.65), no gene assigned.
- 2-dodecanoyl-sn-glycerol 3-phosphate + H2O => Dodecanoate (n-C12:0) + Glycerol 3-phosphate + 2 H+ in the cytosol. Lysophospholipase L2 (2-acylglycerophosphotidate, n-C12:0) (EC 3.1.1.5), no gene assigned.
- Dodecanoyl-ACP (n-C12:0ACP) + Glycerol 3-phosphate => 1-dodecanoyl-sn-glycerol 3-phosphate + Acyl carrier protein in the cytosol. Glycerol-3-phosphate acyltransferase (C12:0) (EC 2.3.1.15), encoded by AAK04168_1.
- Glycerol 3-phosphate + Myristoyl-ACP (n-C14:0ACP) => 1-tetradecanoyl-sn-glycerol 3-phosphate + Acyl carrier protein in the cytosol. Glycerol-3-phosphate acyltransferase (C14:0) (EC 2.3.1.15), encoded by AAK04168_1.
- Glycerol 3-phosphate + Palmitoyl-ACP (n-C16:0ACP) => 1-hexadecanoyl-sn-glycerol 3-phosphate + Acyl carrier protein in the cytosol. Glycerol-3-phosphate acyltransferase (C16:0) (EC 2.3.1.15), encoded by AAK04168_1 or AAK05076_1.
- 1-hexadecanoyl-sn-glycerol 3-phosphate + Palmitoyl-ACP (n-C16:0ACP) => Acyl carrier protein + 1,2-dihexadecanoyl-sn-glycerol 3-phosphate in the cytosol. 1-hexadecanoyl-sn-glycerol 3-phosphate O-acyltransferase (n-C16:0) (EC 2.3.1.51), no gene assigned.
- Glycerol 3-phosphate + Octadecanoyl-ACP (n-C18:0ACP) => 1-octadecanoyl-sn-glycerol 3-phosphate + Acyl carrier protein in the cytosol. Glycerol-3-phosphate acyltransferase (C18:0) (EC 2.3.1.15), encoded by AAK04168_1 or AAK05076_1.
- Glycerol 3-phosphate + Cis-octadec-11-enoyl-[acyl-carrier protein] (n-C18:1) => 1-octadec-11-enoyl-sn-glycerol 3-phosphate + Acyl carrier protein in the cytosol. Glycerol-3-phosphate acyltransferase (C18:1) (EC 2.3.1.15), encoded by AAK04168_1 or AAK05076_1.
- Glycerol 3-phosphate + NAD+ <=> Dihydroxyacetone phosphate + H+ + NADH in the cytosol. Glycerol-3-phosphate dehydrogenase (NAD) (EC 1.1.1.94), encoded by AAK05436_1.
- Glycerol 3-phosphate + Menaquinone 7 => Dihydroxyacetone phosphate + Menaquinol 7 in the cytosol. Glycerol 3 phosphate dehydrogenase  menaquinone 7, encoded by AAK05343_1.
- 2-tetradecanoyl-sn-glycerol 3-phosphate + H2O => Glycerol 3-phosphate + 2 H+ + Tetradecanoate (n-C14:0) in the cytosol. Lysophospholipase L2 (2-acylglycerophosphotidate, n-C14:0) (EC 3.1.1.5), no gene assigned.
- 2-octadecanoyl-sn-glycerol 3-phosphate + H2O => Glycerol 3-phosphate + 2 H+ + Octadecanoate (n-C18:0) in the cytosol. Lysophospholipase L2 (2-acylglycerophosphotidate, n-C18:0) (EC 3.1.1.5), no gene assigned.
- 2-octadec-11-enoyl-sn-glycerol 3-phosphate + H2O => Glycerol 3-phosphate + 2 H+ + Octadecenoate (n-C18:1) in the cytosol. Lysophospholipase L2 (2-acylglycerophosphotidate, n-C18:1), no gene assigned.
- 2-Acyl-sn-glycero-3-phosphoethanolamine (n-C14:0) + H2O => Sn-Glycero-3-phosphoethanolamine + H+ + Tetradecanoate (n-C14:0) in the cytosol. Lysophospholipase L2 (2-acylglycerophosphoethanolamine, n-C14:0), no gene assigned.
- Sn-Glycero-3-phosphoethanolamine + H2O => Ethanolamine + Glycerol 3-phosphate + H+ in the cytosol. Glycerophosphodiester phosphodiesterase (Glycerophosphoethanolamine) (EC 3.1.4.46), encoded by AAK04162_1 or AAK04315_1 or AAK06095_1.
- 2-Acyl-sn-glycero-3-phosphoethanolamine (n-C16:0) + H2O => Sn-Glycero-3-phosphoethanolamine + H+ + Hexadecanoate (n-C16:0) in the cytosol. Lysophospholipase L2 (2-acylglycerophosphoethanolamine, n-C16:0) (EC 3.1.1.5), encoded by AAK05664_1.
- 2-Acyl-sn-glycero-3-phosphoethanolamine (n-C18:0) + H2O => Sn-Glycero-3-phosphoethanolamine + H+ + Octadecanoate (n-C18:0) in the cytosol. Lysophospholipase L2 (2-acylglycerophosphoethanolamine, n-C18:0) (EC 3.1.1.5), encoded by AAK05664_1.
- 2-Acyl-sn-glycero-3-phosphoethanolamine (n-C18:1) + H2O => Sn-Glycero-3-phosphoethanolamine + H+ + Octadecenoate (n-C18:1) in the cytosol. Lysophospholipase L2 (2-acylglycerophosphoethanolamine, n-C18:1), no gene assigned.
- 2-Acyl-sn-glycero-3-phosphoglycerol (n-C12:0) + H2O => Dodecanoate (n-C12:0) + Glycerophosphoglycerol + H+ in the cytosol. Lysophospholipase L2 (2-acylglycerophosphoglycerol, n-C12:0), no gene assigned.
- Glycerophosphoglycerol + H2O => Glycerol + Glycerol 3-phosphate + H+ in the cytosol. Glycerophosphodiester phosphodiesterase (Glycerophosphoglycerol) (EC 3.1.4.46), encoded by AAK04162_1 or AAK04315_1 or AAK06095_1.
- H2O + Phosphatidylglycerophosphate (didodecanoyl, n-C12:0) => Phosphatidylglycerol (didodecanoyl, n-C12:0) + Phosphate in the periplasm. Phosphatidylglycerol phosphate phosphatase (periplasm, n-C14:0) (EC 3.1.3.27), no gene assigned.
- H2O + Phosphatidylglycerol (didodecanoyl, n-C12:0) => 2-Acyl-sn-glycero-3-phosphoglycerol (n-C12:0) + Dodecanoate (n-C12:0) + H+ in the periplasm. Phospholipase A1 (phosphatidylglycerol, n-C12:0) (periplasm), no gene assigned.
- H2O + 1,2-didodecanoyl-sn-glycerol 3-phosphate => 2-dodecanoyl-sn-glycerol 3-phosphate + Dodecanoate (n-C12:0) in the periplasm. Phospholipase A1 (phosphatidate, n-C12:0) (periplasm) (EC 3.1.1.32), no gene assigned.
- H2O + 1,2-ditetradecanoyl-sn-glycerol 3-phosphate => 2-tetradecanoyl-sn-glycerol 3-phosphate + Tetradecanoate (n-C14:0) in the periplasm. Phospholipase A1 (phosphatidate, n-C14:0) (periplasm) (EC 3.1.1.32), no gene assigned.
- H2O + 1,2-dioctadecanoyl-sn-glycerol 3-phosphate => 2-octadecanoyl-sn-glycerol 3-phosphate + Octadecanoate (n-C18:0) in the periplasm. Phospholipase A1 (phosphatidate, n-C18:0) (periplasm) (EC 3.1.1.32), no gene assigned.
- H2O + 1,2-dioctadec-11-enoyl-sn-glycerol 3-phosphate => 2-octadec-11-enoyl-sn-glycerol 3-phosphate + Octadecenoate (n-C18:1) in the periplasm. Phospholipase A1 (phosphatidate, n-C18:1) (periplasm), no gene assigned.
- H2O + Phosphatidylethanolamine (ditetradecanoyl, n-C14:0) => 2-Acyl-sn-glycero-3-phosphoethanolamine (n-C14:0) + H+ + Tetradecanoate (n-C14:0) in the periplasm. Phospholipase A1 (phosphatidylethanolamine, n-C14:0) (periplasm), no gene assigned.
- H2O + Phosphatidylethanolamine (ditetradec-7-enoyl, n-C14:1) => 2-Acyl-sn-glycero-3-phosphoethanolamine (n-C14:1) + H+ + Tetradecenoate (n-C14:1) in the periplasm. Phospholipase A1 (phosphatidylethanolamine, n-C14:1) (periplasm), no gene assigned.
- H2O + Phosphatidylethanolamine (dihexadecanoyl, n-C16:0) => 2-Acyl-sn-glycero-3-phosphoethanolamine (n-C16:0) + H+ + Hexadecanoate (n-C16:0) in the periplasm. Phospholipase A1 (phosphatidylethanolamine, n-C16:0) (periplasm) (EC 3.1.1.32), no gene assigned.
- H2O + Phosphatidylethanolamine (dioctadecanoyl, n-C18:0) => 2-Acyl-sn-glycero-3-phosphoethanolamine (n-C18:0) + H+ + Octadecanoate (n-C18:0) in the periplasm. Phospholipase A1 (phosphatidylethanolamine, n-C18:0) (periplasm) (EC 3.1.1.32), no gene assigned.
- H2O + Phosphatidylethanolamine (dioctadec-11-enoyl, n-C18:1) => 2-Acyl-sn-glycero-3-phosphoethanolamine (n-C18:1) + H+ + Octadecenoate (n-C18:1) in the periplasm. Phospholipase A1 (phosphatidylethanolamine, n-C18:1) (periplasm), no gene assigned.

Subsystem: Glycerophospholipid metabolism